['PWY-6048'] in an organism or community that the file does not name
Subsystem of Rpom_05 (C-CoMP-STC/rpom-fba), a genome-scale metabolic model of an organism or community that the file does not name. It holds 3 reactions and 3 genes.

- 3-(methylsulfanyl)propanoate + ATP + CoA => 3-(methylsulfanyl)propanoyl-CoA + AMP + diphosphate in the cytosol. 3-methylmercaptopropionyl-CoA ligase (EC 6.2.1.44), encoded by dmdB.
- 3-(methylsulfanyl)propanoyl-CoA + an oxidized electron-transfer flavoprotein + H+ => 3-(methylsulfanyl)acryloyl-CoA + a reduced electron-transfer flavoprotein in the cytosol. 3-methylmercaptopropionyl-CoA dehydrogenase (EC 1.3.8.-), encoded by dmdC.
- 3-oxopropanoate + H+ => acetaldehyde + CO2 in the cytosol. rxn04782, encoded by dmdD.